Intracellular source/sink in an organism or community that the file does not name
Subsystem of CLasA4_M13 (cristalzucsd/Liberibacter), a genome-scale metabolic model of an organism or community that the file does not name. It holds 7 reactions.

Boundary reactions, cytosol, both ways: 5 Methyltetrahydropteroyltri L glutamate C25H36N8O12; DNA 5-methylcytosine; DNA; Medium-chain length Polyhydroxyalkanoate growing.; Pyrroloquinoline-quinone; Reduced pyrroloquinoline-quinone; Tetrahydropteroyltri L glutamate C24H34N8O12.